Xenobiotic tolerance in an organism or community that the file does not name
Subsystem of SRR9205925.asm1 (Gibbons-Lab/2021_microbiome_course_data), a genome-scale metabolic model of an organism or community that the file does not name. It holds 11 reactions and 4 genes.
The model file names no subsystems; reactions are grouped by the subsystem or pathway that their identifiers have in BiGG, VMH, KEGG or MetaCyc, so a group may be only a fragment of its pathway.

- H+ + 2 NADPH + 2 4 6 Trinitrotoluene -> 4 Hydroxylamino 2 6 dinitrotoluene + H2O + 2 NADP+ in the cytosol. TNT nitroreductase 4 Hydroxylamino 2 6 dinitrotoluene, encoded by k141_133_232.
- 4 Hydroxylamino 2 6 dinitrotoluene + 2 4 6 trinitrotoluene Meisenheimer dihydride complex -> N N bis 3 5 dinitrotolyl amine + H2O + Nitrite in the cytosol. 2 4 6 dinitrotoluene meisenheimer dihydrideTNT derived hydroxylamines condensation, spontaneous (no gene).
- N N bis 3 5 dinitrotolyl amine [cytosol] + H+ [periplasm] -> N N bis 3 5 dinitrotolyl amine [extracellular space] + H+ [cytosol]. N N bis 3 5 dinitrotolyl  amine extrusion pump, encoded by k141_35_131 and k141_35_132 and k141_35_133.
- H+ + 2 NADH + 2 4 6 Trinitrotoluene -> 4 Hydroxylamino 2 6 dinitrotoluene + H2O + 2 NAD+ in the cytosol. TNT nitroreductase 4 Hydroxylamino 2 6 dinitrotoluene, encoded by k141_133_232.
- H+ + 2 NADPH + 2 4 6 Trinitrotoluene -> 2 Hydroxylamino 4 6 dinitrotoluene + H2O + 2 NADP+ in the cytosol. TNT nitroreductase 2 Hydroxylamino 4 6 dinitrotoluene, encoded by k141_133_232.
- 2 Hydroxylamino 4 6 dinitrotoluene + 2 4 6 trinitrotoluene Meisenheimer dihydride complex -> N 2 methyl 3 5 dinitrophenyl 4 methyl 3 5 dinitroaniline + H2O + Nitrite in the cytosol. 2 4 6 dinitrotoluene meisenheimer dihydrideTNT derived hydroxylamines condensation, spontaneous (no gene).
- N 2 methyl 3 5 dinitrophenyl 4 methyl 3 5 dinitroaniline [cytosol] + H+ [periplasm] -> N 2 methyl 3 5 dinitrophenyl 4 methyl 3 5 dinitroaniline [extracellular space] + H+ [cytosol]. N  2 methyl 3 5 dinitrophenyl  4 methyl 3 5 dinitroaniline extrusion pump, encoded by k141_35_131 and k141_35_132 and k141_35_133.
- H+ + 2 NADH + 2 4 6 Trinitrotoluene -> 2 Hydroxylamino 4 6 dinitrotoluene + H2O + 2 NAD+ in the cytosol. TNT nitroreductase 2 Hydroxylamino 4 6 dinitrotoluene, encoded by k141_133_232.
- H+ + NADPH + 2 2 4 6 Trinitrotoluene -> NADP+ + 2 2 4 6 Trinitrotoluene Meisenheimer monohydride complex in the cytosol. TNT nitroreductase Meisenheimer monohydride complex forming, no gene assigned.
- H+ + NADPH + 2 2 4 6 Trinitrotoluene Meisenheimer monohydride complex -> NADP+ + 2 2 4 6 trinitrotoluene Meisenheimer dihydride complex in the cytosol. TNT nitroreductase Meisenheimer dihydride complex forming, no gene assigned.
- H+ [periplasm] + 2 4 6 Trinitrotoluene [cytosol] -> H+ [cytosol] + 2 4 6 Trinitrotoluene [extracellular space]. 2 4 6 trinitrotoluene extrusion pump, encoded by k141_35_131 and k141_35_132 and k141_35_133.